Phenylalanine metabolism in Bacillus cereus BAG4X2 1
Subsystem of AGORA2 Bacillus cereus BAG4X2 1, a genome-scale metabolic model of Bacillus cereus BAG4X2 1, version 2.01. It holds 18 reactions and 39 genes.

1. 3-deoxy-D-arabino-heptulosonate 7-phosphate synthetase (DDPA), EC 4.1.2.15
   D-Erythrose 4-phosphate + H2O + Phosphoenolpyruvate → 2-Dehydro-3-deoxy-D-arabino-heptonate 7-phosphate + phosphate  (cytosol)
   Genes: unknown gene and (IEA_RS13125 or IEA_RS04675) and unknown gene
   MetaNetX MNXR1486

2. 3-dehydroquinate synthase (DHQS), EC 4.2.3.4
   2-Dehydro-3-deoxy-D-arabino-heptonate 7-phosphate → 3-Dehydroquinate + phosphate  (cytosol)
   Genes: IEA_RS19700 or WP_000427689.1
   MetaNetX MNXR1594

3. 3-dehydroquinate dehydratase, irreversible (DHQTi), EC 4.2.1.10
   3-Dehydroquinate → 3-Dehydroshikimate + H2O  (cytosol)
   Genes: IEA_RS07050 or WP_000735144.1
   MetaNetX MNXR55233

4. 3-Dehydroshikimate hydro-lyase (DHSKDH), EC 4.2.1.118
   3-Dehydroshikimate → Protocatechuate + H2O  (cytosol)
   Genes: WP_000877704.1
   MetaNetX MNXR68718

5. shikimate dehydrogenase (SHK3Dr), EC 1.1.1.25
   3-Dehydroshikimate + H+ + NADPH ⇌ NADP+ + Shikimate  (cytosol)
   Genes: IEA_RS06320 or WP_000812081.1
   MetaNetX MNXR55917

6. shikimate kinase (SHKK), EC 2.7.1.71
   ATP + Shikimate → ADP + H+ + Shikimate 5-phosphate  (cytosol)
   Genes: 1053187.3.1370_1.peg
   MetaNetX MNXR4842

7. 3-phosphoshikimate 1-carboxyvinyltransferase (PSCVT), EC 2.5.1.19
   Phosphoenolpyruvate + Shikimate 5-phosphate ⇌ 5-O-(1-Carboxyvinyl)-3-phosphoshikimate + phosphate  (cytosol)
   Genes: 1053187.3.2652_6.peg
   MetaNetX MNXR4464

8. chorismate synthase (CHORS), EC 4.2.3.5
   5-O-(1-Carboxyvinyl)-3-phosphoshikimate → chorismate + phosphate  (cytosol)
   Genes: 1053187.3.2649_9.peg or 1053187.3.3997_9.peg
   MetaNetX MNXR1160

9. chorismate mutase (CHORM), EC 5.4.99.5
   chorismate → Prephenate  (cytosol)
   Genes: 1053187.3.2648_10.peg or 1053187.3.926_10.peg
   MetaNetX MNXR1159

10. L-arogenate aminotransferase (LAGAT)
   L-Arogenate + 2-Oxoglutarate ⇌ L-glutamate + Prephenate  (cytosol)
   Genes: WP_000537092.1 or IEA_RS20500

11. Phenylalanine Transaminase (PHETA1), EC 2.6.1.1, 2.6.1.42, 2.6.1.5, 2.6.1.57, 2.6.1.58, 2.6.1.9
   2-Oxoglutarate + L-phenylalanine ⇌ L-glutamate + keto-phenylpyruvate  (cytosol)
   Genes: 1053187.3.1859_21.peg or 1053187.3.2542_21.peg or 1053187.3.2650_17_20.peg or 1053187.3.2650_17_20.peg or 1053187.3.2864_21.peg or 1053187.3.2928_21.peg or 1053187.3.3017_21.peg or 1053187.3.3042_21.peg or 1053187.3.3572_21.peg or 1053187.3.3968_16_21.peg or 1053187.3.3968_16_21.peg or 1053187.3.3995_17_20.peg or 1053187.3.3995_17_20.peg or 1053187.3.713_21.peg or 1053187.3.718_21.peg
   Rhea 25155; KEGG R00694; MetaNetX MNXR102631

12. D-Phenylalanine:2-oxoglutarate aminotransferase (PHEAT)
   2-Oxoglutarate + D-Phenylalanine ⇌ D-Glutamate + keto-phenylpyruvate  (cytosol)
   Genes: WP_000648378.1 or WP_002040014.1

13. Phenylpyruvate:Oxygen Oxidoreductase (Hydroxylating, Decarboxylating) (PPOR), EC 1.13.11.27
   O2 + keto-phenylpyruvate → 2-Hydroxyphenylacetate + CO2  (cytosol)
   Genes: (IEA_RS23780 or WP_000810910.1) or (IEA_RS23780 or WP_000810910.1)
   Rhea 31110; KEGG R01372; MetaNetX MNXR103126

14. L-arogenate:2-oxoglutarate aminotransferase (LARGNAT), EC 2.6.1.57
   L-Arogenate + Oxaloacetate ⇌ L-aspartate + Prephenate  (cytosol)
   Genes: 1053187.3.1859_21.peg or 1053187.3.2542_21.peg or 1053187.3.2650_17_20.peg or 1053187.3.2650_17_20.peg or 1053187.3.2864_21.peg or 1053187.3.2928_21.peg or 1053187.3.3017_21.peg or 1053187.3.3042_21.peg or 1053187.3.3572_21.peg or 1053187.3.3968_16_21.peg or 1053187.3.3968_16_21.peg or 1053187.3.3995_17_20.peg or 1053187.3.3995_17_20.peg or 1053187.3.713_21.peg or 1053187.3.718_21.peg
   MetaNetX MNXR8691

15. prephenate dehydratase (PPNDH), EC 4.2.1.51
   H+ + Prephenate → CO2 + H2O + keto-phenylpyruvate  (cytosol)
   Genes: 1053187.3.1160_13.peg
   MetaNetX MNXR4404

16. 3,4-dihydroxy-L-phenylalanine:oxygen oxidoreductase (deaminating) (DHLPHEOR)
   2 L-dopa ⇌ 2 3-(4-hydroxyphenyl)pyruvate + 2 Ammonium  (cytosol)
   Genes: WP_000495238.1

17. HMR_6802, EC 2.1.1.-
   N-methyltyraminium + S-Adenosyl-L-methionine → Hordenine + S-Adenosyl-L-homocysteine + H+  (cytosol)
   Genes: WP_000428841.1 or IEA_RS21265
   KEGG R03943

18. L-Phenylalanine ammonia-lyase (PhAL)
   L-phenylalanine ⇌ trans-Cinnamate + Ammonium  (cytosol)
   Genes: IEA_RS09980 or WP_000631856.1

Genes: 1053187.3.2648_10.peg, 1053187.3.926_10.peg, 1053187.3.2649_9.peg, 1053187.3.3997_9.peg, IEA_RS13125, IEA_RS04675, WP_000495238.1, IEA_RS19700, WP_000427689.1, IEA_RS07050, WP_000735144.1, WP_000877704.1, WP_000428841.1, IEA_RS21265, WP_000537092.1, IEA_RS20500, 1053187.3.1859_21.peg, 1053187.3.2542_21.peg, 1053187.3.2650_17_20.peg, 1053187.3.2864_21.peg, 1053187.3.2928_21.peg, 1053187.3.3017_21.peg, 1053187.3.3042_21.peg, 1053187.3.3572_21.peg, 1053187.3.3968_16_21.peg, 1053187.3.3995_17_20.peg, 1053187.3.713_21.peg, 1053187.3.718_21.peg, WP_000648378.1, WP_002040014.1, 1053187.3.1160_13.peg, IEA_RS23780, WP_000810910.1, 1053187.3.2652_6.peg, IEA_RS09980, WP_000631856.1, IEA_RS06320, WP_000812081.1, 1053187.3.1370_1.peg